Organism: Bos taurus
Category: Metabolite Pathway / Metabolic
Propagated by homology from SMP0018437

Description
A triglyceride (TG, triacylglycerol, TAG, or triacylglyceride) is an ester derived from glycerol and three fatty acids. Triglycerides are the main constituents of body fat in humans and other animals, as well as vegetable fat. They are also present in the blood to enable the bidirectional transference of adipose fat and blood glucose from the liver, and are a major component of human skin oils. (Wikipedia) De novo biosynthesis of triglycerides is also known as the phosphatidic acid pathway, and it is mainly associated with the liver and adipose tissue. All membrane-localized enzymes are coloured dark green in the image. First, dihydroxyacetone phosphate (or glycerone phosphate) from glycolysis is used by the cytosolic enzyme glycerol-3-phosphate dehydrogenase [NAD(+)] to synthesize sn-glycerol 3-phosphate. Second, the mitochondrial outer membrane enzyme glycerol-3-phosphate acyltransferase esterifies an acyl-group to the sn-1 position of sn-glycerol 3-phosphate to form 1-acyl-sn-glycerol 3-phosphate (lysophosphatidic acid or LPA). The next three steps are localized to the endoplasmic reticulum membrane. The enzyme 1-acyl-sn-glycerol-3-phosphate acyltransferase converts LPA into phosphatidic acid (1,2-diacyl-sn-glycerol 3-phosphate) by esterifying an acyl-group to the sn-2 position of the glycerol backbone. Next, magnesium-dependent phosphatidate phosphatase catalyzes the conversion of phosphatidic acid into diacylglycerol. Last, the enzyme diacylglycerol O-acyltransferase synthesizes triacylglycerol from diacylglycerol and a fatty acyl-CoA.

Reactions among these elements
1. Dihydroxyacetone phosphate + NADH => Glycerol 3-phosphate + NAD; enzyme: Glycerol-3-phosphate dehydrogenase [NAD(+)], cytoplasmic (GPD1)
2. Stearoyl-CoA + Glycerol 3-phosphate => Coenzyme A + LysoPA(18:0/0:0); enzyme: Glycerol-3-phosphate acyltransferase (GNPAT), glycerol-3-phosphate acyltransferase
3. LysoPA(18:0/0:0) + Palmitoleyl-CoA => Coenzyme A + PA(18:0/16:1(9Z)); enzyme: 1-Acyl-sn-glycerol-3-phosphate acyltransferase
4. PA(18:0/16:1(9Z)) + Water => DG(18:0/16:1(9Z)/0:0) + Phosphate; enzyme: Phosphatidate phosphatase
5. DG(18:0/16:1(9Z)/0:0) + α-Linolenoyl-CoA => TG(18:0/16:1(9Z)/18:3(9Z,12Z,15Z)) + Coenzyme A; enzyme: Diacylglycerol O-acyltransferase

Proteins
Glycerol-3-phosphate dehydrogenase [NAD(+)], cytoplasmic (GPD1, Q5EA88)

Metabolites
Coenzyme A; DG(18:0/16:1(9Z)/0:0); Dihydroxyacetone phosphate; Glycerol 3-phosphate; Hydrogen Ion; LysoPA(18:0/0:0); NAD; NADH; PA(18:0/16:1(9Z)); Palmitoleyl-CoA; Phosphate; Stearoyl-CoA; TG(18:0/16:1(9Z)/18:3(9Z,12Z,15Z)); Water; α-Linolenoyl-CoA

References
PMID 16305752, PMID 16276094, PMID 11860120, PMID 19393038, PMID 11827942, PMID 12077321

Pathway: De Novo Triacylglycerol Biosynthesis TG(18:0/16:1(9Z)/18:3(9Z,12Z,15Z)) (SMP0152315)